One carbon pool by folate in Pseudomonas syringae pv. syringae B728a
Subsystem of KBase model GCF_000012245.1, a genome-scale metabolic model of Pseudomonas syringae pv. syringae B728a. It holds 7 reactions and 6 genes.
The model file names no subsystems; reactions are grouped by the subsystem or pathway that their identifiers have in BiGG, VMH, KEGG or MetaCyc, so a group may be only a fragment of its pathway.

reaction | equation | compartment | EC | gene rule | PMID
5-methyltetrahydrofolate:NADP+ oxidoreductase | NADP + 5-Methyltetrahydrofolate <-> NADPH + H+ + 5-10-Methylenetetrahydrofolate | cytosol | 1.5.1.20 | Psyr_0459 | -
5,10-methylenetetrahydrofolate:NADP+ oxidoreductase | NADP + 5-10-Methylenetetrahydrofolate <-> NADPH + 5-10-Methenyltetrahydrofolate | cytosol | 1.5.1.5 | Psyr_1743 and Psyr_2225 | -
5,10-Methenyltetrahydrofolate 5-hydrolase(decyclizing) | H2O + 5-10-Methenyltetrahydrofolate <-> H+ + 10-Formyltetrahydrofolate | cytosol | 3.5.4.9 | Psyr_1743 and Psyr_2225 | -
5-methyltetrahydrofolate:NAD+ oxidoreductase | NAD + 5-Methyltetrahydrofolate <-> NADH + H+ + 5-10-Methylenetetrahydrofolate | cytosol | 1.5.1.20 | Psyr_0459 | -
5-Formyltetrahydrofolate cyclo-ligase (ADP-forming) | ATP + 5-Formyltetrahydrofolate -> ADP + Phosphate + 5-10-Methenyltetrahydrofolate | cytosol | 6.3.3.2 | Psyr_0317 | -
5,6,7,8-Tetrahydrofolate:NADP+ oxidoreductase | NADP + Tetrahydrofolate <-> NADPH + H+ + Dihydrofolate | cytosol | 1.5.1.3 | Psyr_1021 or Psyr_4737 | -
Dihydrofolate:NADP+ oxidoreductase | NADP + Dihydrofolate <-> NADPH + H+ + Folate | cytosol | 1.5.1.3 | Psyr_1021 or Psyr_4737 | -

Genes: Psyr_0459, Psyr_1743, Psyr_2225, Psyr_0317, Psyr_1021, Psyr_4737